Phosphatidylcholine Biosynthesis PC(22:5(7Z,10Z,13Z,16Z,19Z)/15:0) (SMP0166723, PW168392)

Organism: Rattus norvegicus
Category: Metabolite Pathway / Metabolic
Propagated by homology from PW015813

Summary:
Phosphatidylcholines (PC) are a class of phospholipids that incorporate a phosphocholine headgroup into a diacylglycerol backbone. They are the most abundant phospholipid in eukaryotic cell membranes and has both structural and signalling roles. In eukaryotes, there exist two phosphatidylcholine biosynthesis pathways: the Kennedy pathway and the methylation pathway. The Kennedy pathway begins with the direct phosphorylation of free choline into phosphocholine followed by conversion into CDP-choline and subsequently phosphatidylcholine. It is the major synthesis route in animals. The methylation pathway involves the 3 successive methylations of phosphatidylethanolamine to form phosphatidylcholine. The first reaction of the Kennedy pathway involves the cytosol-localized enzyme choline/ethanolamine kinase catalyzing the conversion of choline into phosphocholine. Second, choline-phosphate cytidylyltransferase, localized to the endoplasmic reticulum membrane, catalyzes the conversion of phosphocholine to CDP-choline. Last, choline/ethanolaminephosphotransferase catalyzes phosphatidylcholine biosynthesis from CDP-choline. It requires either magnesium or manganese ions as cofactors. A parallel Kennedy pathway forms phosphatidylethanolamine from ethanolamine - the only difference being a different enzyme, ethanolamine-phosphate cytidylyltransferase, catalyzing the second step. Phosphatidylethanolamine is also synthesized from phosphatidylserine in the mitochondrial membrane by phosphatidylserine decarboxylase. Phosphatidylethanolamine funnels into the methylation pathway in which phosphatidylethanolamine N-methyltransferase (PEMT) then catalyzes three sequential N-methylation steps to convert phosphatidylethanolamine to phosphatidylcholine. PEMT uses S-adenosyl-L-methionine as a methyl donor.

Proteins:
Ethanolamine-phosphate cytidylyltransferase (Pcyt2, Q6AZ30); Ethanolamine-phosphate cytidylyltransferase (Pcyt2, O88637); Phosphatidylethanolamine N-methyltransferase (Pemt, Q08388); Phosphatidylethanolamine N-methyltransferase (Pemt, Q5BK89); Choline-phosphate cytidylyltransferase; Choline/ethanolamine kinase; Choline/EthanolaminePhosphoTransferase

Genes in the diagram:
Pcyt1b, Etnk2, Selenoi, Pisd

Metabolites:
Adenosine diphosphate; Adenosine triphosphate; Carbon dioxide; CDP-Choline; CDP-ethanolamine; Choline; Cytidine monophosphate; Cytidine triphosphate; DG(22:5(7Z,10Z,13Z,16Z,19Z)/15:0/0:0); Ethanolamine; Hydrogen Ion; O-Phosphoethanolamine; PC(22:5(7Z,10Z,13Z,16Z,19Z)/15:0); PE(22:5(7Z,10Z,13Z,16Z,19Z)/15:0); PE-NMe(22:5(7Z,10Z,13Z,16Z,19Z)/15:0); PE-NMe2(22:5(7Z,10Z,13Z,16Z,19Z)/15:0); Phosphorylcholine; PS(22:5(7Z,10Z,13Z,16Z,19Z)/15:0); Pyrophosphate; S-Adenosylhomocysteine; S-Adenosylmethionine

Reactions among these elements:
1. Ethanolamine + Adenosine triphosphate => O-Phosphoethanolamine + Adenosine diphosphate + Hydrogen Ion; catalyst: Choline/ethanolamine kinase (Chka)
2. Cytidine triphosphate + O-Phosphoethanolamine => Pyrophosphate + CDP-ethanolamine; catalyst: Ethanolamine-phosphate cytidylyltransferase (Pcyt2)
3. CDP-ethanolamine + DG(22:5(7Z,10Z,13Z,16Z,19Z)/15:0/0:0) => Cytidine monophosphate + PE(22:5(7Z,10Z,13Z,16Z,19Z)/15:0); catalyst: Choline/ethanolaminephosphotransferase
4. S-Adenosylmethionine + PE(22:5(7Z,10Z,13Z,16Z,19Z)/15:0) => S-Adenosylhomocysteine + PE-NMe(22:5(7Z,10Z,13Z,16Z,19Z)/15:0); catalyst: Phosphatidylethanolamine N-methyltransferase
5. PE-NMe(22:5(7Z,10Z,13Z,16Z,19Z)/15:0) + S-Adenosylmethionine => PE-NMe2(22:5(7Z,10Z,13Z,16Z,19Z)/15:0) + S-Adenosylhomocysteine; catalyst: Phosphatidylethanolamine N-methyltransferase
6. S-Adenosylmethionine + PE-NMe2(22:5(7Z,10Z,13Z,16Z,19Z)/15:0) => S-Adenosylhomocysteine + PC(22:5(7Z,10Z,13Z,16Z,19Z)/15:0); catalyst: Phosphatidylethanolamine N-methyltransferase
7. Choline + Adenosine triphosphate => Phosphorylcholine + Adenosine diphosphate; catalyst: Choline/ethanolamine kinase (Chka)
8. Phosphorylcholine + Cytidine triphosphate + Hydrogen Ion => CDP-Choline + Pyrophosphate; catalyst: Choline-phosphate cytidylyltransferase (Pcyt1a)
9. CDP-Choline + DG(22:5(7Z,10Z,13Z,16Z,19Z)/15:0/0:0) => Cytidine monophosphate + Hydrogen Ion + PC(22:5(7Z,10Z,13Z,16Z,19Z)/15:0); catalyst: Choline/ethanolaminephosphotransferase
10. Phosphorylcholine => CDP-Choline; catalyst: Choline-phosphate cytidylyltransferase A (Pcyt2)
11. PS(22:5(7Z,10Z,13Z,16Z,19Z)/15:0) => PE(22:5(7Z,10Z,13Z,16Z,19Z)/15:0) + Carbon dioxide; catalyst: Phosphatidylserine decarboxylase

References:
PMID 10493918, PMID 15489334, PMID 22673903, PMID 15057822, PMID 15632090